One subsystem of AGORA2 Escherichia coli TA143, a genome-scale metabolic model of Escherichia coli TA143, version 2.01: 3 reactions.

1. 7-alpha-hydroxysteroid dehydrogenase
   Cholate + NAD+ <=> 3alpha,12alpha-Dihydroxy-7-oxo-5beta-cholanate + H+ + NADH  (cytosol)

2. 7-alpha hydroxysteroid dehydrogenase, NAD+ dependent, cholate specific, periplasmatic
   Cholate [periplasm] + NAD+ [cytosol] <=> 3alpha,12alpha-Dihydroxy-7-oxo-5beta-cholanate [periplasm] + H+ [cytosol] + NADH [cytosol]

3. 7-alpha hydroxysteroid dehydrogenase, NAD+ dependent, chenodeoxycholate specific, periplasmatic
   chenodeoxycholate [periplasm] + NAD+ [cytosol] <=> 7-Dehydrochenodeoxycholate [periplasm] + H+ [cytosol] + NADH [cytosol]

Subsystem: Bile acid metabolism